410072.0 (lanl/friendlyNets): Glycine, serine and threonine metabolism
Organism: Allocoprococcus comes
24 reactions and 27 genes.
The model file names no subsystems; reactions are grouped by the subsystem or pathway that their identifiers have in BiGG, VMH, KEGG or MetaCyc, so a group may be only a fragment of its pathway.

1. ATP:L-aspartate 4-phosphotransferase, EC 2.7.2.4
   ATP + L-Aspartate ⇌ 4-Phospho-L-aspartate + ADP  (cytosol)
   Genes: QRT50617.1 or QRT50045.1

2. L-Aspartate-4-semialdehyde:NADP+ oxidoreductase (phosphorylating), EC 1.2.1.11
   NADPH + H+ + 4-Phospho-L-aspartate → NADP + Phosphate + L-Aspartate4-semialdehyde  (cytosol)
   Genes: QRT49825.1

3. L-Homoserine:NAD+ oxidoreductase, EC 1.1.1.3
   L-Homoserine + NAD ⇌ NADH + H+ + L-Aspartate4-semialdehyde  (cytosol)
   Genes: QRT50618.1 or QRT49578.1

4. L-Homoserine:NADP+ oxidoreductase, EC 1.1.1.3
   NADP + L-Homoserine ⇌ NADPH + H+ + L-Aspartate4-semialdehyde  (cytosol)
   Genes: QRT50618.1 or QRT49578.1

5. ATP:(R)-glycerate 3-phosphotransferase, EC 2.7.1.31
   Glycerate + ATP → 3-Phosphoglycerate + ADP + H+  (cytosol)
   Genes: QRT49527.1

6. 3-Phospho-D-glycerate:NAD+ 2-oxidoreductase, EC 1.1.1.95
   NAD + 3-Phosphoglycerate ⇌ 3-Phosphonooxypyruvate + NADH + H+  (cytosol)
   Genes: QRT50717.1 or QRT50438.1

7. 3-Phosphoserine:2-oxoglutarate aminotransferase, EC 2.6.1.52
   2-Oxoglutarate + phosphoserine ⇌ L-Glutamate + 3-Phosphonooxypyruvate  (cytosol)
   Genes: QRT50439.1

8. ATP:L-homoserine O-phosphotransferase, EC 2.7.1.39
   ATP + L-Homoserine → O-Phospho-L-homoserine + ADP + H+  (cytosol)
   Genes: QRT48335.1

9. O-phospho-L-homoserine phosphate-lyase (adding water;L-threonine-forming), EC 4.2.3.1, 4.2.99.2
   H2O + O-Phospho-L-homoserine → Phosphate + L-Threonine  (cytosol)
   Genes: QRT49448.1

10. L-threonine ammonia-lyase (2-oxobutanoate-forming), EC 4.3.1.19
   L-Threonine → 2-Oxobutyrate + NH3  (cytosol)
   Genes: QRT49875.1

11. L-Threonine:NAD+ oxidoreductase, EC 1.1.1.103
   NAD + L-Threonine ⇌ L-2-Amino-acetoacetate + NADH + H+  (cytosol)
   Genes: QRT49496.1

12. L-threonine acetaldehyde-lyase (glycine-forming), EC 4.1.2.5
   L-Threonine ⇌ Glycine + Acetaldehyde  (cytosol)
   Genes: QRT50659.1

13. 5,10-Methylenetetrahydrofolate:glycine hydroxymethyltransferase, EC 2.1.2.1
   H2O + Glycine + 5-10-Methylenetetrahydrofolate ⇌ Tetrahydrofolate + L-Serine  (cytosol)
   Genes: QRT49364.1

14. L-serine ammonia-lyase, EC 4.2.1.13, 4.3.1.17, 4.3.1.19
   L-Serine → Pyruvate + NH3  (cytosol)
   Genes: (QRT50684.1 and QRT50685.1) or QRT49875.1

15. L-serine hydro-lyase [adding 1-C-(indol-3-yl)glycerol 3-phosphate; L-tryptophan and glyceraldehyde-3-phosphate-forming], EC 4.2.1.20
   L-Serine + Indoleglycerol phosphate → H2O + L-Tryptophan + Glyceraldehyde3-phosphate  (cytosol)
   Genes: QRT51142.1

16. S-aminomethyldihydrolipoylprotein:(6S)-tetrahydrofolate aminomethyltransferase (ammonia-forming), EC 2.1.2.10
   Tetrahydrofolate + S-Aminomethyldihydrolipoylprotein → NH3 + 5-10-Methylenetetrahydrofolate + Dihydrolipolprotein  (cytosol)
   Genes: QRT49366.1 and QRT49365.1

17. dihydrolipoylprotein:NAD+ oxidoreductase, EC 1.8.1.4
   NAD + Dihydrolipolprotein ⇌ NADH + Lipoylprotein + H+  (cytosol)
   Genes: QRT49370.1

18. glycine:lipoylprotein oxidoreductase (decarboxylating and acceptor-aminomethylating), EC 1.4.4.2
   Glycine + H+ + Lipoylprotein → S-Aminomethyldihydrolipoylprotein + CO2  (cytosol)
   Genes: QRT49368.1 or QRT49367.1

19. L-Allothreonine acetaldehyde-lyase, EC 4.1.2.48, 4.1.2.49, 4.1.2.5
   L-Allothreonine ⇌ Glycine + Acetaldehyde  (cytosol)
   Genes: QRT50659.1

20. Acetyl-CoA:glycine C-acetyltransferase, EC 2.3.1.29
   Acetyl-CoA + Glycine → CoA + L-2-Amino-acetoacetate  (cytosol)
   Genes: QRT49497.1

21. Succinyl-CoA:glycine C-succinyl-transferase(decarboxylating), EC 2.3.1.37
   Glycine + H+ + Succinyl-CoA → CoA + CO2 + 5-Aminolevulinate  (cytosol)

22. O-phospho-L-serine phosphohydrolase, EC 3.1.3.3
   phosphoserine + H2O → Phosphate + L-Serine  (cytosol)
   Genes: QRT48335.1

23. D-serine ammonia-lyase, EC 4.3.1.18
   D-Serine → NH3 + Pyruvate  (cytosol)
   Genes: QRT48583.1

24. choline dehydrogenase, EC 1.1.1.1
   NAD + Choline ⇌ Betaine aldehyde + NADH + H+  (cytosol)
   Genes: QRT51408.1 or QRT49664.1

Genes: QRT50684.1, QRT50685.1, QRT49875.1, QRT49370.1, QRT50617.1, QRT50045.1, QRT49527.1, QRT49364.1, QRT50618.1, QRT49578.1, QRT49825.1, QRT48335.1, QRT49448.1, QRT49368.1, QRT49367.1, QRT50717.1, QRT50438.1, QRT49366.1, QRT49365.1, QRT49496.1, QRT48583.1, QRT50659.1, QRT51408.1, QRT49664.1, QRT51142.1, QRT49497.1, QRT50439.1